Purine metabolism in an organism or community that the file does not name
Subsystem of 1496.3071.PATRIC.KEGGprot.bhi (csbl/cdifficile_diet_interactions), a genome-scale metabolic model of an organism or community that the file does not name. It holds 72 reactions and 82 genes.
The model file names no subsystems; reactions are grouped by the subsystem or pathway that their identifiers have in BiGG, VMH, KEGG or MetaCyc, so a group may be only a fragment of its pathway.
Identifiers like erwi:GN242_01520 are KEGG genes, often of other species, which seem to stand in for this genome's matching genes.

1. Adp-Ribose Pyrophosphatase (rxn28560_c), EC 3.6.1.-, 3.6.1.13, 3.6.1.21
   ADPribose + H2O -> ribose-5-phosphate + AMP + 2 H+  (cytosol)
   Genes: erwi:GN242_01520 or cac:CA_C1854 or mla:Mlab_0185 or cdf:CD630_17650 or cdf:CD630_12200

2. 3.6.4.9-RXN (rxn38233_c), EC 3.6.1.15, 3.6.1.3, 3.6.1.5
   H2O + ATP -> ADP + Phosphate + H+  (cytosol)
   Genes: csb:CLSA_c42790 or dvl:Dvul_0060 or lacs:H4075_07010 or cdf:CD630_21150 or cia:BEN51_12455 or ssg:Selsp_1416 or saf:SULAZ_1426 or aaxa:NCTC10138_00241

3. Bis(5'-Adenosyl)-Triphosphatase (rxn35437_c), EC 3.6.1.29
   ApppA + H2O -> ADP + AMP + H+  (cytosol)
   Genes: kdi:Krodi_0287

4. 1-(5'-Phosphoribosyl)-5-Amino-4-Imidazolecarboxamide:Pyrophosphate Phosphoribosyltransferase (rxn03039_c), EC 2.4.2.7
   5-Amino-4-imidazolecarboxyamide + PRPP -> AICAR + PPi + H+  (cytosol)
   Genes: cdf:CD630_27450 or syf:Synpcc7942_2454

5. 6-N-(1,2-Dicarboxyethyl)Amp Amp-Lyase (rxn35698_c), EC 4.3.2.2
   SAICAR <-> Fumarate + AICAR  (cytosol)
   Genes: cdf:CD630_13340

6. 6-N-(1,2-dicarboxyethyl)AMP AMP-lyase (rxn27708_c), EC 4.3.2.2
   Adenylosuccinate <-> AMP + Fumarate  (cytosol)
   Genes: cdf:CD630_13340

7. 10-Formyltetrahydrofolate:5'-phosphoribosyl-5-amino-4- (rxn27692_c), EC 2.1.2.3
   10-Formyltetrahydrofolate + AICAR <-> FAICAR + Tetrahydrofolate  (cytosol)
   Genes: cdf:CD630_02230 or cdf:CD630_08410

8. Phosphoribosylglycinamide Formyltransferase (rxn32750_c), EC 2.1.2.2
   GAR + 10-Formyltetrahydrofolate <-> N-Formyl-GAR + H+ + Tetrahydrofolate  (cytosol)
   Genes: cdf:CD630_02220

9. Phosphoribosylformylglycinamidine Synthase (rxn32174_c), EC 6.3.5.3
   H2O + ATP + L-Glutamine + N-Formyl-GAR -> ADP + Phosphate + L-Glutamate + H+ + 5'-Phosphoribosylformylglycinamidine  (cytosol)
   Genes: hco:LOKO_01542 or cdf:CD630_02250

10. Phosphoribosylformylglycinamidine Cyclo-Ligase (rxn32851_c), EC 6.3.3.1
   5'-Phosphoribosylformylglycinamidine + ATP <-> AIR + ADP + Phosphate + H+  (cytosol)
   Genes: cdc:CD196_0231 or clt:CM240_2724 or erm:EYR00_11420

11. IMP 1,2-hydrolase (decyclizing) (rxn30710_c), EC 2.1.2.3, 3.5.4.10
   FAICAR -> H2O + IMP  (cytosol)
   Genes: cdf:CD630_02230 or cdf:CD630_08410

12. 5'-AMP nucleotidase (rxn30907_c), EC 3.1.3.5, 3.1.3.99
   IMP + H2O <-> Inosine + Phosphate  (cytosol)
   Genes: cck:Ccar_23420 or caqu:CAQU_08040 or cdf:CD630_25370 or tco:Theco_1499

13. Inosinase (rxn37600_c), EC 3.2.2.1, 3.2.2.2
   H2O + Inosine <-> HYXN + beta-D-Ribofuranose  (cytosol)
   Genes: cdc:CD196_1605

14. Hypoxanthine:Nad+ Oxidoreductase (rxn32917_c), EC 1.17.1.4
   H2O + NAD + HYXN <-> NADH + H+ + XAN  (cytosol)
   Genes: rob:CK5_30690 or ssm:Spirs_2729 or azl:AZL_c04690 or mta:Moth_1999 or sgp:SpiGrapes_1153

15. RXN0-363 (rxn32246_c), EC 3.2.2.1, 3.2.2.8
   H2O + Xanthosine <-> D-Ribose + XAN  (cytosol)
   Genes: cdc:CD196_1605

16. Xanthine Dehydrogenase (rxn31779_c), EC 1.1.1.204, 1.17.1.4
   H2O + NAD + XAN <-> NADH + H+ + Urate  (cytosol)
   Genes: rob:CK5_30690 or ssm:Spirs_2729 or azl:AZL_c04690 or mta:Moth_1999 or sgp:SpiGrapes_1153

17. Urate,Nadh:Oxygen Oxidoreductase (5-Hydroxyisourate Forming) (rxn16356_c), EC 1.14.13.113
   Urate + NADH + O2 + H+ -> 5-Hydroxyisourate + H2O + NAD  (cytosol)
   Genes: kgy:EHF36_08190

18. Xmp:Pyrophosphate Phosphoribosyltransferase (rxn33365_c), EC 2.4.2.22, 2.4.2.8
   PRPP + XAN -> PPi + H+ + XMP  (cytosol)
   Genes: cdf:CD630_23300 or cdf:CD630_26910 or esg:EsVE80_15250 or cdf:CD630_32310

19. Xanthosine 5'-Phosphate Phosphohydrolase (rxn33762_c), EC 3.1.3.5
   XMP + H2O -> Xanthosine + Phosphate  (cytosol)
   Genes: cck:Ccar_23420 or caqu:CAQU_08040 or cdf:CD630_25370 or tco:Theco_1499

20. Gmp Synthetase (rxn27919_c), EC 6.3.4.1, 6.3.5.2
   ATP + NH3 + XMP -> PPi + AMP + 3 H+ + GMP  (cytosol)
   Genes: cdf:CD630_01980

21. Guanylate Kinase (rxn32176_c), EC 2.7.4.8
   GMP + ATP + H+ <-> ADP + GDP  (cytosol)
   Genes: cdf:CD630_25880

22. 5'-AMP nucleotidase (rxn30908_c), EC 3.1.3.5
   H2O + GMP <-> Phosphate + Guanosine  (cytosol)
   Genes: cck:Ccar_23420 or caqu:CAQU_08040 or cdf:CD630_25370 or tco:Theco_1499

23. Guanosine ribohydrolase (rxn15229_c), EC 3.2.2.1
   H2O + Guanosine <-> Guanine + beta-D-Ribofuranose  (cytosol)
   Genes: cdc:CD196_1605

24. Diphosphate 5-Phospho-Alpha-D-Ribosyltransferase (rxn32386_c), EC 2.4.2.22, 2.4.2.7, 2.4.2.8
   PRPP + Guanine -> PPi + H+ + GMP  (cytosol)
   Genes: cdf:CD630_27450 or syf:Synpcc7942_2454 or cdf:CD630_23300 or cdf:CD630_26910 or esg:EsVE80_15250 or cdf:CD630_32310

25. Deoxyguanosine:orthophosphate ribosyltransferase (rxn01446_c), EC 2.4.2.1, 2.4.2.4
   Guanine + deoxyribose-1-phosphate -> Phosphate + Deoxyguanosine  (cytosol)
   Genes: cdc:CD196_1084 or ols:Olsu_1422

26. Purine Nucleoside Phosphorylase (rxn30189_c), EC 2.4.2.1, 2.4.2.15
   Guanine + Ribose 1-phosphate -> Phosphate + Guanosine  (cytosol)
   Genes: cdc:CD196_1084 or ols:Olsu_1422 or cdf:CD630_16600

27. Guanine Deaminase (rxn33256_c), EC 3.5.4.3
   H2O + H+ + Guanine -> NH3 + XAN  (cytosol)
   Genes: cdf:CD630_16630

28. Xanthosine:Orthophosphate Ribosyltransferase (rxn33382_c), EC 2.4.2.-, 2.4.2.1
   XAN + Ribose 1-phosphate -> Phosphate + Xanthosine  (cytosol)
   Genes: cdc:CD196_1084 or ols:Olsu_1422 or cdf:CD630_16600

29. N-Ribosyladenine Ribohydrolase (rxn37586_c), EC 3.2.2.1, 3.2.2.7
   H2O + Adenosine <-> Adenine + beta-D-Ribofuranose  (cytosol)
   Genes: cdc:CD196_1605

30. ADENPRIBOSYLTRAN-RXN (rxn38024_c), EC 2.4.2.7, 2.4.2.8
   PRPP + Adenine -> PPi + AMP + H+  (cytosol)
   Genes: cdf:CD630_27450 or syf:Synpcc7942_2454 or cdf:CD630_26910 or cdf:CD630_32310

31. Adenine aminohydrolase (rxn00926_c), EC 3.5.4.2
   H2O + H+ + Adenine <-> NH3 + HYXN  (cytosol)
   Genes: cdc:CD196_1740

32. Inosine:Phosphate Alpha-D-Ribosyltransferase (rxn01358_c), EC 2.4.2.1, 2.4.2.15
   HYXN + Ribose 1-phosphate -> Phosphate + Inosine  (cytosol)
   Genes: cdc:CD196_1084 or ols:Olsu_1422 or cdf:CD630_16600

33. Adenosine Deaminase (rxn31942_c), EC 3.5.4.4
   H2O + H+ + Adenosine <-> NH3 + Inosine  (cytosol)
   Genes: cdf:CD630_17470

34. Deoxyinosine:orthophosphate ribosyltransferase (rxn01985_c), EC 2.4.2.1, 2.4.2.4
   HYXN + deoxyribose-1-phosphate -> Deoxyinosine + Phosphate  (cytosol)
   Genes: cdc:CD196_1084 or ols:Olsu_1422

35. Deoxyadenosine Aminohydrolase (rxn32204_c), EC 3.5.4.4
   H2O + H+ + Deoxyadenosine <-> NH3 + Deoxyinosine  (cytosol)
   Genes: cdf:CD630_17470

36. Hypoxanthine Phosphoribosyltransferase (rxn32969_c), EC 2.4.2.8
   PRPP + HYXN -> PPi + H+ + IMP  (cytosol)
   Genes: cdf:CD630_26910 or cdf:CD630_32310

37. IMP dehydrogenase (rxn27944_c), EC 1.1.1.205
   H2O + NAD + IMP <-> NADH + H+ + XMP  (cytosol)
   Genes: mru:mru_1208 or mka:MK1600 or nir:NSED_00660 or mfs:MFS40622_0148 or cdf:CD630_23350

38. GMP synthase (rxn38134_c), EC 6.3.5.2
   H2O + ATP + L-Glutamine + XMP -> PPi + AMP + L-Glutamate + 3 H+ + GMP  (cytosol)
   Genes: cdf:CD630_01980

39. ADENYLOSUCCINATE-SYNTHASE-RXN (rxn27686_c), EC 6.3.4.4
   GTP + L-Aspartate + IMP -> Adenylosuccinate + Phosphate + GDP + 2 H+  (cytosol)
   Genes: cdf:CD630_36550

40. Purine Nucleoside Phosphorylase (rxn30188_c), EC 2.4.2.1
   Phosphate + Adenosine <-> Adenine + Ribose 1-phosphate  (cytosol)
   Genes: cdc:CD196_1084 or ols:Olsu_1422 or cdf:CD630_16600

41. Deoxyadenosine:orthophosphate ribosyltransferase (rxn01859_c), EC 2.4.2.1
   Adenine + deoxyribose-1-phosphate -> Phosphate + Deoxyadenosine  (cytosol)
   Genes: cdc:CD196_1084 or ols:Olsu_1422

42. 2',3'-Cyclic GMP 3'-nucleotidohydrolase (rxn19339_c), EC 3.1.4.16
   2',3'-Cyclic GMP + H2O <-> Gp + H+  (cytosol)
   Genes: cck:Ccar_23420 or psor:RSJ16_04590 or psor:RSJ16_04585

43. 3'-nucleotidase (GMP) (rxn17765_c), EC 3.1.3.6
   H2O + Gp -> Guanosine + Phosphate  (cytosol)
   Genes: cck:Ccar_23420 or psor:RSJ16_04590 or psor:RSJ16_04585

44. 2',3'-Cyclic AMP 3'-nucleotidohydrolase (rxn19338_c), EC 3.1.4.16
   2',3'-Cyclic AMP + H2O <-> 3'-AMP + H+  (cytosol)
   Genes: cck:Ccar_23420 or psor:RSJ16_04590 or psor:RSJ16_04585

45. 3'-Adenosine monophosphate phosphohydrolase (rxn17763_c), EC 3.1.3.6
   H2O + 3'-AMP -> Phosphate + Adenosine  (cytosol)
   Genes: cck:Ccar_23420 or psor:RSJ16_04590 or psor:RSJ16_04585

46. 5'-Nucleotidase (rxn31973_c), EC 3.1.3.5
   H2O + AMP -> Adenosine + Phosphate  (cytosol)
   Genes: cck:Ccar_23420 or caqu:CAQU_08040 or cdf:CD630_25370 or tco:Theco_1499

47. 2'-Deoxyadenosine 5'-monophosphate phosphohydrolase (rxn33474_c), EC 3.1.3.5
   dAMP + H2O -> Deoxyadenosine + Phosphate  (cytosol)
   Genes: cck:Ccar_23420 or caqu:CAQU_08040 or cdf:CD630_25370 or tco:Theco_1499

48. Gtp Diphosphokinase (rxn33193_c), EC 2.7.6.5
   ATP + GTP <-> Guanosine 5'-triphosphate,3'-diphosphate + AMP + 2 H+  (cytosol)
   Genes: cdf:CD630_03450 or aqt:FN924_06445 or cdf:CD630_27440

49. Guanosine-5'-Triphosphate,3'-Diphosphate Pyrophosphatase (rxn33412_c), EC 3.6.1.11, 3.6.1.40
   H2O + Guanosine 5'-triphosphate,3'-diphosphate -> Guanosine 3',5'-bis(diphosphate) + Phosphate + H+  (cytosol)
   Genes: cdf:CD630_34910 or tid:Thein_0147

50. Guanosine-3',5'-bis(diphosphate) 3'-pyrophosphohydrolase (rxn33062_c), EC 3.1.7.2
   H2O + Guanosine 3',5'-bis(diphosphate) -> PPi + GDP  (cytosol)
   Genes: cdf:CD630_27440

51. Sulfate Adenylyltransferase (rxn33490_c), EC 2.7.7.4
   PPi + APS -> Sulfate + ATP  (cytosol)
   Genes: dvn:HQ394_03370 or siw:GH266_22410 or age:AA314_06455 or azz:DEW08_13305 or cace:CACET_c13400 or ebi:EbC_35320

52. Adenylylsulfate Kinase (rxn27688_c), EC 2.7.1.25
   ATP + APS <-> ADP + 3-phosphoadenylylsulfate + H+  (cytosol)
   Genes: dvn:HQ394_03370 or siw:GH266_22410 or age:AA314_06455 or azz:DEW08_13305 or cace:CACET_c13400

53. Atp:Damp Phosphotransferase (rxn32473_c), EC 2.7.4.11, 2.7.4.3
   ATP + H+ + dAMP <-> ADP + dADP  (cytosol)
   Genes: cdc:CD196_0100

54. dATP:pyruvate 2-O-phosphotransferase (rxn35439_c), EC 2.7.1.40
   Phosphoenolpyruvate + H+ + dADP <-> Pyruvate + dATP  (cytosol)
   Genes: cdc:CD196_3170

55. Adenylokinase (rxn27685_c), EC 2.7.4.3
   ATP + AMP + H+ <-> 2 ADP  (cytosol)
   Genes: cdc:CD196_0100

56. 2'-Deoxyinosine-5'-triphosphate pyrophosphohydrolase (rxn02518_c), EC 3.6.1.-, 3.6.1.19
   dITP + H2O -> dIMP + PPi + 2 H+  (cytosol)
   Genes: cst:CLOST_0588 or ntr:B0W44_04475 or fat:DVK85_12320

57. GTP diphosphohydrolase (diphosphate-forming) (rxn33568_c), EC 3.6.1.19, 3.6.1.8
   H2O + GTP -> PPi + 2 H+ + GMP  (cytosol)
   Genes: cst:CLOST_0588 or ntr:B0W44_04475 or fat:DVK85_12320

58. 2'-Deoxyguanosine 5'-triphosphate diphosphohydrolase (rxn32974_c), EC 3.6.1.-, 3.6.1.19
   H2O + dGTP -> PPi + 2 H+ + dGMP  (cytosol)
   Genes: cst:CLOST_0588 or ntr:B0W44_04475 or fat:DVK85_12320

59. Dgmp Phosphotransferase (rxn32939_c), EC 2.7.4.12, 2.7.4.8
   dGMP + ATP + H+ <-> ADP + dGDP  (cytosol)
   Genes: cdf:CD630_25880

60. 2'-Deoxyguanosine 5'-monophosphate phosphohydrolase (rxn32378_c), EC 3.1.3.5
   H2O + dGMP -> Deoxyguanosine + Phosphate  (cytosol)
   Genes: cck:Ccar_23420 or caqu:CAQU_08040 or cdf:CD630_25370 or tco:Theco_1499

61. Inosine 5'-triphosphate pyrophosphohydrolase (rxn32148_c), EC 3.6.1.-, 3.6.1.19, 3.6.1.8
   H2O + ITP -> PPi + 2 H+ + IMP  (cytosol)
   Genes: cst:CLOST_0588 or ntr:B0W44_04475 or fat:DVK85_12320

62. APS:ATP adenylyltransferase (rxn35431_c), EC 2.7.7.53
   ATP + APS -> Sulfate + H+ + AppppA  (cytosol)
   Genes: mets:DK389_12320

63. P1,P4-Bis(5'-Adenosyl)-Tetraphosphate Adenylohydrolase (rxn00133_c), EC 3.6.1.17, 3.6.1.61
   AppppA + H2O <-> ATP + AMP + H+  (cytosol)
   Genes: dpd:Deipe_3189 or tth:TT_C1859

64. ADP:ATP adenylyltransferase (rxn35428_c), EC 2.7.7.53
   ATP + ADP -> Phosphate + H+ + AppppA  (cytosol)
   Genes: mets:DK389_12320

65. 5-carboxyamino-1-(5-phospho-D-ribosyl)imidazole carboxymutase (rxn05115_c), EC 5.4.99.18
   5'-Phosphoribosyl-4-carboxy-5-aminoimidazole -> 5-phosphoribosyl-5-carboxyaminoimidazole + H+  (cytosol)
   Genes: cdf:CD630_02180 or apr:Apre_1105

66. Allantoate deiminase (rxn33359_c), EC 3.5.3.9
   Allantoate + H2O + 2 H+ <-> Ureidoglycine + CO2 + NH3  (cytosol)
   Genes: cdc:CD196_1897

67. Phosphoribosylaminoimidazole-Succinocarboxamide Synthetase (rxn37546_c), EC 6.3.2.6
   ATP + L-Aspartate + 5'-Phosphoribosyl-4-carboxy-5-aminoimidazole -> ADP + Phosphate + 2 H+ + SAICAR  (cytosol)
   Genes: cdf:CD630_04890 or cdf:CD630_02190

68. P1,P4-Bis(5'-nucleosyl)-tetraphosphate nucleotidohydrolase (rxn02020_c), EC 3.6.1.17
   XppppX + H2O -> H+ + XMP + XTP  (cytosol)
   Genes: tth:TT_C1859

69. XTP pyrophosphohydrolase (rxn01962_c), EC 3.6.1.-, 3.6.1.19, 3.6.1.66
   XTP + H2O -> PPi + 2 H+ + XMP  (cytosol)
   Genes: cst:CLOST_0588 or ntr:B0W44_04475 or fat:DVK85_12320

70. Bis(5'-Nucleosyl)-Tetraphosphatase (Asymmetrical) (rxn32324_c), EC 3.6.1.17
   GppppG + H2O -> GTP + H+ + GMP  (cytosol)
   Genes: tth:TT_C1859

71. Glutamine Ribosylpyrophosphate 5-Phosphate Amidotransferase (rxn28100_c), EC 2.4.2.14
   H2O + L-Glutamine + PRPP -> PPi + L-Glutamate + H+ + 5-Phosphoribosylamine  (cytosol)
   Genes: cdf:CD630_02200

72. Phosphoribosylglycinamide Synthetase (rxn27916_c), EC 6.3.4.13
   5-Phosphoribosylamine + ATP + Glycine -> ADP + Phosphate + H+ + GAR  (cytosol)
   Genes: cdf:CD630_02240